Tryptophan metabolism in Homo sapiens
Subsystem of blankName (saracardoso/Metabolic_Models), a genome-scale metabolic model of Homo sapiens. It holds 14 reactions and 19 genes.

- crotonyl-CoA + H2O -> (S)-3-hydroxybutyryl-CoA in the mitochondria. MAR03164 (EC 4.2.1.17), encoded by HADHA and EHHADH and ECHS1. PMID 1735445, 8012501, 8188243, 13295248.
- (S)-3-hydroxybutyryl-CoA + NAD+ -> acetoacetyl-CoA + H+ + NADH in the mitochondria. MAR03166 (EC 1.1.1.35, 1.1.1.211), encoded by HSD17B10 and HADHA and HADH. PMID 10231530, 10329704, 1651711, 1735445, 6773478, 7150615, 8188243, 8687463, 9553139, 8687463, 10231530.
- acetoacetyl-CoA + CoA <-> 2 acetyl-CoA in the mitochondria. MAR03885 (EC 2.3.1.9), encoded by ACAT1. PMID 10064897, 10806397, 1121274, 11330060, 15733928, 1679347, 16927236, 17236799, 1735445, 1979337, 3194209, 6131897, 6378901, 7911016, 8241273, 3709573.
- 2-amino-3-carboxymuconate semialdehyde -> H+ + H2O + quinolinate in the cytosol. MAR04250, no gene assigned. Closed in the default model.
- 3-hydroxy-L-kynurenine + H+ -> 3-hydroxykynurenamine + CO2 in the cytosol. MAR08091 (EC 4.1.1.28), encoded by DDC. Closed in the default model.
- 3-hydroxykynurenamine + O2 -> 4,8-dihydroxyquinoline + H+ + H2O2 + NH3 in the cytosol. MAR08092 (EC 1.4.3.4), encoded by MAOB or MAOA. Closed in the default model.
- H2O + indole-3-acetaldehyde + NAD+ -> 2 H+ + indoleacetate + NADH in the mitochondria. MAR08563 (EC 1.2.1.4, 1.2.1.5), encoded by ALDH2 or ALDH1B1 or ALDH7A1. Closed in the default model.
- AKG + kynurenine -> 4-(2-aminophenyl)-2,4-dioxobutanoate + glutamate in the cytosol. MAR08564 (EC 2.6.1.7), encoded by AADAT or KYAT3 or KYAT1. Closed in the default model.
- 4-(2-aminophenyl)-2,4-dioxobutanoate -> 4-hydroxy-2-quinolinecarboxylic acid + H2O in the cytosol. MAR08565, no gene assigned. Closed in the default model.
- H+ + melatonin + NADPH + O2 -> 6-hydroxymelatonin + H2O + NADP+ in the cytosol. MAR08566 (EC 1.14.14.1), encoded by CYP1B1 or CYP1A1 or CYP1A2 or CYP2C19. Closed in the default model.
- H2O + melatonin -> 6-hydroxymelatonin + 2 H+ in the cytosol. RE2426C (EC 3.4.21.59), no gene assigned. PMID 12044950. Closed in the default model.
- 4 H+ + 3 melatonin + 4 O2- -> 3 formyl-N-acetyl-5-methoxykynurenamine + 2 H2O in the cytosol. RE2439C (EC 2.5.1.18), no gene assigned. PMID 12044950.
- H2O + melatonin -> H+ + melatonin radical in the cytosol. RE2601C (EC 3.4.15.1), no gene assigned. PMID 12044950. Closed in the default model.
- melatonin radical -> cyclic-3-hydroxymelatonin + H+ in the cytosol. RE2746C, no gene assigned. PMID 12044950. Closed in the default model.

Genes: HADHA, EHHADH, ECHS1, HSD17B10, HADH, ACAT1, DDC, MAOB, MAOA, ALDH2, ALDH1B1, ALDH7A1, AADAT, KYAT3, KYAT1, CYP1B1, CYP1A1, CYP1A2, CYP2C19